Model Exported from COBRA Toolbox (Apolinario8/UC_projeto): Vitamin B6 metabolism
Organism: an organism or community that the file does not name
3 reactions and 4 genes.
The model file names no subsystems; reactions are grouped by the subsystem or pathway that their identifiers have in BiGG, VMH, KEGG or MetaCyc, so a group may be only a fragment of its pathway.

reaction | equation | compartment | EC | gene rule | PMID
Pyridoxal:oxygen 4-oxidoreductase | H2O + O2 + Pyridoxal → 4-Pyridoxate + H+ + Hydrogen peroxide | cytoplasm | 1.2.3.8 | - | -
Pyridoxine:oxygen oxidoreductase (deaminating) | O2 + Pyridoxine → Hydrogen peroxide + Pyridoxal | cytoplasm | 1.1.3.12, 1.4.3.5 | COBRAProtein769 or COBRAProtein770 | -
Pyridoxine:NADP+ 4-oxidoreductase | H+ + NADPH + Pyridoxal ⇌ NADP+ + Pyridoxine | cytoplasm | 1.1.1.65 | COBRAProtein773 or COBRAProtein774 | -